Pantothenate and CoA biosynthesis in an organism or community that the file does not name
Subsystem of AAA028P02_SEED_model (celawson87/reverseEcology), a genome-scale metabolic model of an organism or community that the file does not name. It holds 5 reactions and 3 genes.
The model file names no subsystems; reactions are grouped by the subsystem or pathway that their identifiers have in BiGG, VMH, KEGG or MetaCyc, so a group may be only a fragment of its pathway.

1. phosphopantothenate-cysteine ligase, EC 6.3.2.5
   L-Cysteine + 4-phosphopantothenate + CTP => PPi + (R)-4'-Phosphopantothenoyl-L-cysteine + CMP  (cytosol_0)
   Genes: kb|g.261692.CDS.490

2. N-[(R)-4'-Phosphopantothenoyl]-L-cysteine carboxy-lyase, EC 4.1.1.36
   H+ + (R)-4'-Phosphopantothenoyl-L-cysteine => CO2 + Phosphopantetheine  (cytosol_0)
   Genes: kb|g.261692.CDS.490 and kb|g.261692.CDS.490

3. ATP:pantetheine-4'-phosphate adenylyltransferase, EC 2.7.7.3
   ATP + Phosphopantetheine <=> Dephospho-CoA + PPi  (cytosol_0)
   Genes: kb|g.261692.CDS.376

4. ATP:dephospho-CoA 3'-phosphotransferase, EC 2.7.1.24
   Dephospho-CoA + ATP => CoA + ADP  (cytosol_0)
   Genes: kb|g.261692.CDS.507

5. 4 Phosphopantothenate L cysteine ligase, EC 6.3.2.5
   ATP + L-Cysteine + 4-phosphopantothenate => AMP + PPi + (R)-4'-Phosphopantothenoyl-L-cysteine  (cytosol_0)
   Genes: kb|g.261692.CDS.490